AGORA2 Streptococcus parauberis NCFD 2020: Arginine and proline metabolism
Organism: Streptococcus parauberis NCFD 2020
15 reactions and 14 genes.

1. L-Arginine:glycine amidinotransferase
   4-Aminobutanoate + L-arginine ⇌ 4-Guanidinobutanoate + Ornithine  (cytosol)
   Genes: SPB_RS08920 or fsa

2. ornithine transaminase, EC 2.6.1.13
   2-Oxoglutarate + Ornithine → L-Glutamate 5-semialdehyde + L-glutamate  (cytosol)

3. Glutamate-5-semialdehyde dehydrogenase, reversible, EC 1.2.1.41
   L-Glutamate 5-phosphate + H+ + NADPH ⇌ L-Glutamate 5-semialdehyde + NADP+ + phosphate  (cytosol)
   Genes: 873447.3.1145.peg

4. glutamate 5-kinase, EC 2.7.2.11
   ATP + L-glutamate → ADP + L-Glutamate 5-phosphate  (cytosol)
   Genes: 873447.3.1146.peg

5. Arginine deiminase, EC 3.5.3.6
   L-arginine + H2O → L-citrulline + Ammonium  (cytosol)
   Genes: (arcA or arcA) or (arcA or arcA)

6. Carbamate kinase, EC 2.7.2.2
   ATP + CO2 + Ammonium ⇌ ADP + Carbamoyl phosphate + 2 H+  (cytosol)
   Genes: arcC or arcC

7. N-acetylornithine carbamoyltransferase, EC 2.1.3.9
   N(2)-acetyl-L-ornithine + Carbamoyl phosphate → N-Acetyl-L-citrulline + phosphate  (cytosol)
   Genes: tkt or tkt or SPB_RS10420

8. L-Erythro-4-Hydroxyglutamate:2-Oxoglutarate Aminotransferase, EC 2.6.1.1
   2-Oxoglutarate + erythro-4-hydroxy-L-glutamate(1-) → 4-hydroxy-2-oxoglutarate(2-) + L-glutamate  (cytosol)
   Genes: SPB_RS01295 or SPB_RS00845 or SPB_RS00845

9. 2-dehydro-3-deoxy-phosphogluconate aldolase, EC 4.1.2.14
   4-hydroxy-2-oxoglutarate(2-) ⇌ glyoxylate + Pyruvate  (cytosol)
   Genes: (SPB_RS06605 and SPB_RS06605) or SPB_RS06605

10. gamma-glutamyl-gamma aminobutyric acid dehydrogenase, EC 1.2.1.-
   gamma-glutamyl-gamma-butyraldehyde + H2O + NADP+ ⇌ gamma-glutamyl-gamma aminobutyric acid + 2 H+ + NADPH  (cytosol)
   Genes: SPB_RS02930 or SPB_RS02930

11. Gamma-glutamyl-gamma aminobutyric acid dehydrogenase, NAD, EC 1.2.1.-
   gamma-glutamyl-gamma-butyraldehyde + H2O + NAD+ ⇌ gamma-glutamyl-gamma aminobutyric acid + 2 H+ + NADH  (cytosol)
   Genes: SPB_RS02930 or SPB_RS02930

12. methylthioadenosine nucleosidase, EC 3.2.2.16
   5-Methylthioadenosine + H2O → 5-Methylthio-D-ribose + Adenine  (cytosol)
   Genes: SPB_RS00115 and SPB_RS00115

13. L-ProlineNADP+ 5-oxidoreductase, EC 1.5.1.2
   NADP+ + L-proline ⇌ 1-Pyrroline-5-carboxylate + 2 H+ + NADPH  (cytosol)
   Genes: proC or proC

14. L-ProlineNAD+ 5-Oxidoreductase, EC 1.5.1.2, 1.5.99.8
   NAD+ + L-proline → 1-Pyrroline-5-carboxylate + 2 H+ + NADH  (cytosol)
   Genes: proC or proC

15. Succinylarginine dihydrolase, EC 2.6.1.69
   2 H2O + 2 H+ + N2-Succinyl-L-arginine → CO2 + 2 Ammonium + N2-Succinyl-L-ornithine  (cytosol)
   Genes: arcA or arcA